bin5.mdl (vicru93/Community-scale-metabolic-modelling-in-AD), a genome-scale metabolic model of an organism or community that the file does not name: subsystems with one or two reactions
The model file names no subsystems; reactions are grouped by the subsystem or pathway that their identifiers have in BiGG, VMH, KEGG or MetaCyc, so a group may be only a fragment of its pathway.

Amino Acid Metabolism
- H2O + gly-asp-L <-> Glycine + L-Aspartate in the cytosol. aminopeptidase (EC 3.4.13.18), encoded by bin5.fa_assembly.RAST.CDS.68 and bin5.fa_assembly.RAST.CDS.68_mRNA.
- H2O + gly-glu-L <-> L-Glutamate + Glycine in the cytosol. methionyl aminopeptidase, encoded by bin5.fa_assembly.RAST.CDS.68 and bin5.fa_assembly.RAST.CDS.68_mRNA.

(aminomethyl)phosphonate degradation
- H2O + PPi -> 2 Phosphate + H+ in the cytosol. diphosphate phosphohydrolase (EC 3.6.1.1), encoded by bin5.fa_assembly.RAST.CDS.1030 and bin5.fa_assembly.RAST.CDS.1030_mRNA.

Murein Recycling
- H2O + two disacharide linked murein units, tetrapeptide corsslinked tetrapeptide (A2pm->D-ala) (middle of chain) <-> two linked disacharide tetrapeptide murein units (uncrosslinked, middle of chain) in the cytosol. murein D,D-endopeptidase (murein4px4p) (periplasm), encoded by bin5.fa_assembly.RAST.CDS.609_mRNA and bin5.fa_assembly.RAST.CDS.609.
- H2O + three disacharide linked murein units (tetrapeptide crosslinked tetrapeptide (A2pm->D-ala) & tetrapeptide corsslinked tetrapeptide (A2pm->D-ala)) (middle of chain) <-> three disacharide linked murein units (tetrapeptide crosslinked tetrapeptide (A2pm->D-ala), one uncrosslinked tetrapaptide) (middle of chain) in the cytosol. murein D,D-endopeptidase (murein4px4px4p) (periplasm), encoded by bin5.fa_assembly.RAST.CDS.609_mRNA and bin5.fa_assembly.RAST.CDS.609.

Cysteine Metabolism
- H2S2O3 + O-Acetyl-L-serine + trdrd -> Acetate + H+ + Sulfite + L-Cysteine + trdox in the cytosol. O3-acetyl-L-serine:thiosulfate 2-amino-2-carboxyethyltransferase (reducing, L-cysteine-forming) (EC 2.5.1.49, 2.5.1.47), encoded by bin5.fa_assembly.RAST.CDS.865_mRNA and bin5.fa_assembly.RAST.CDS.865.
- H2O + Adenosine 3-5-bisphosphate -> Phosphate + AMP in the cytosol. Adenosine 3',5'-bisphosphate 3'-phosphohydrolase (EC 3.1.3.7), encoded by bin5.fa_assembly.RAST.CDS.436_mRNA and bin5.fa_assembly.RAST.CDS.974_mRNA and bin5.fa_assembly.RAST.CDS.974 and bin5.fa_assembly.RAST.CDS.436.

Taurine and hypotaurine metabolism
- ATP + Acetate <-> ADP + Acetylphosphate in the cytosol. ATP:acetate phosphotransferase (EC 2.7.2.1, 2.7.2.15), encoded by bin5.fa_assembly.RAST.CDS.972 and bin5.fa_assembly.RAST.CDS.972_mRNA.
- Phosphate + Acetyl-CoA -> CoA + Acetylphosphate in the cytosol. acetyl-CoA:phosphate acetyltransferase (EC 2.3.1.8), no gene assigned.

Streptomycin biosynthesis
- dTDPglucose -> H2O + dTDP-4-oxo-6-deoxy-D-glucose in the cytosol. dTDPglucose 4,6-hydro-lyase (EC 4.2.1.46), encoded by bin5.fa_assembly.RAST.CDS.527 and bin5.fa_assembly.RAST.CDS.527_mRNA.

Phenylalanine metabolism
- NAD + CoA + Acetaldehyde <-> NADH + Acetyl-CoA + H+ in the cytosol. acetaldehyde:NAD+ oxidoreductase (CoA-acetylating) (EC 1.2.1.10), encoded by bin5.fa_assembly.RAST.CDS.800_mRNA and bin5.fa_assembly.RAST.CDS.800.
- 2-Oxoglutarate + L-Phenylalanine <-> L-Glutamate + Phenylpyruvate in the cytosol. L-Phenylalanine:2-oxoglutarate aminotransferase (EC 2.6.1.9, 2.6.1.57, 2.6.1.1, 2.6.1.5, 2.6.1.58), encoded by bin5.fa_assembly.RAST.CDS.556 or bin5.fa_assembly.RAST.CDS.556.

Fatty Acid Degradation
- 2 Acetyl-CoA <-> CoA + Acetoacetyl-CoA in the cytosol. Acetyl-CoA:acetyl-CoA C-acetyltransferase (EC 2.3.1.9), encoded by bin5.fa_assembly.RAST.CDS.10 or bin5.fa_assembly.RAST.CDS.10.

Selenoamino acid metabolism
- H2O + ATP + Selenomethionine -> Phosphate + PPi + H+ + Se-Adenosylselenomethionine in the cytosol. ATP:L-selenomethione S-adenosyltransferase (EC 2.5.1.6), encoded by bin5.fa_assembly.RAST.CDS.1236 and bin5.fa_assembly.RAST.CDS.1236_mRNA.

Riboflavin metabolism
- ATP + Riboflavin <-> ADP + FMN + H+ in the cytosol. ATP:riboflavin 5'-phosphotransferase (EC 2.7.1.26), encoded by bin5.fa_assembly.RAST.CDS.829.
- ATP + FMN -> PPi + FAD in the cytosol. ATP:FMN adenylyltransferase (EC 2.7.7.2), encoded by bin5.fa_assembly.RAST.CDS.829.

Peptidoglycan Metabolism
- ATP + NH3 + Undecaprenyl-diphospho-N-acetylmuramoyl-(N-acetylglucosamine)-L-alanyl-D-glutamyl-L-lysyl-D-alanyl-D-alanine -> ADP + Phosphate + H+ + Undecaprenyl-diphospho-N-acetylmuramoyl-(N-acetylglucosamine)-L-alanyl-D-glutaminyl-L-lysyl-D-alanyl-D-alanine in the cytosol. Undecaprenyl-diphospho-N-acetylmuramoyl-(N-acetylglucosamine)- (EC 6.3.1.2), encoded by bin5.fa_assembly.RAST.CDS.583_mRNA and bin5.fa_assembly.RAST.CDS.583.

Purine and Pyrimidine Biosynthesis
- H+ + dATP + GMP <-> GDP + dADP in the cytosol. guanylate kinase (GMP:dATP), encoded by bin5.fa_assembly.RAST.CDS.1026_mRNA and bin5.fa_assembly.RAST.CDS.1115_mRNA and bin5.fa_assembly.RAST.CDS.1115 and bin5.fa_assembly.RAST.CDS.1026.

Lipoic acid metabolism
- ATP + Lipoate -> PPi + Lipoyl-AMP in the cytosol. ATP:lipoate adenylyltransferase (EC 2.7.7.63), encoded by bin5.fa_assembly.RAST.CDS.155_mRNA and bin5.fa_assembly.RAST.CDS.155.
- ATP + (R)-Lipoic acid -> PPi + Lipoyl-AMP in the cytosol. ATP:lipoate adenylyltransferase (EC 2.7.7.63), encoded by bin5.fa_assembly.RAST.CDS.155_mRNA and bin5.fa_assembly.RAST.CDS.155.

Murein Biosynthesis
- H2O + two linked disacharide pentapeptide and tetrapeptide murein units (uncrosslinked, middle of chain) <-> D-Alanine + two linked disacharide tetrapeptide murein units (uncrosslinked, middle of chain) in the cytosol. murein D,D-carboxypeptidase (murein5p4p) (periplasm) (EC 3.4.16.4), encoded by bin5.fa_assembly.RAST.CDS.609_mRNA and bin5.fa_assembly.RAST.CDS.609.
- H2O + two disacharide linked murein units, pentapeptide crosslinked tetrapeptide (A2pm->D-ala) (middle of chain) <-> D-Alanine + two disacharide linked murein units, tetrapeptide corsslinked tetrapeptide (A2pm->D-ala) (middle of chain) in the cytosol. murein D,D-carboxypeptidase (murein5px4p) (periplasm) (EC 3.4.16.4), encoded by bin5.fa_assembly.RAST.CDS.609_mRNA and bin5.fa_assembly.RAST.CDS.609.

Biotin metabolism
- ATP + BIOT -> PPi + Biotinyl-5-AMP in the cytosol. Biotin:CoA ligase (AMP-forming) (EC 6.3.4.10, 6.3.4.11, 6.3.4.9, 6.3.4.15, 6.2.1.11), encoded by bin5.fa_assembly.RAST.CDS.296.
- Biotinyl-5-AMP + Apo-[carboxylase] <-> AMP + H+ + Holo-[carboxylase] in the cytosol. Biotinyl-5'-AMP:apo-[carboxylase] ligase (AMP-forming) (EC 6.3.4.11, 6.3.4.10, 6.3.4.15, 6.3.4.9), encoded by bin5.fa_assembly.RAST.CDS.296.

superoxide radicals degradation
- O2 + H2O2 -> 2 H+ + 2 O2- in the cytosol. Superoxide:superoxide oxidoreductase (EC 1.15.1.1), encoded by bin5.fa_assembly.RAST.CDS.652_mRNA and bin5.fa_assembly.RAST.CDS.652.

Glyoxylate and dicarboxylate metabolism
- H2O + NAD + Glyoxalate <-> NADH + 2 H+ + Oxalate in the cytosol. aldehyde dehydrogenase (glyoxylate, NAD), encoded by bin5.fa_assembly.RAST.CDS.126 and bin5.fa_assembly.RAST.CDS.126_mRNA.

rubber biosynthesis
- Isopentenyldiphosphate + Farnesyldiphosphate -> PPi + H+ + trans,trans,cis-Geranylgeranyl diphosphate in the cytosol. Farnesyl diphosphate:Isopentenyl diphosphate farnesyl cistransferase (EC 2.5.1.-), encoded by bin5.fa_assembly.RAST.CDS.1186 and bin5.fa_assembly.RAST.CDS.1186_mRNA.

Lysine degradation
- NADH + H+ + Crotonyl-CoA -> NAD + Butyryl-CoA in the cytosol. Butanoyl-CoA:(acceptor) 2,3-oxidoreductase (EC 1.3.8.1, 1.3.1.44), encoded by bin5.fa_assembly.RAST.CDS.285.
- 2-Oxo-6-aminocaproate -> H2O + H+ + delta1-Piperideine-2-carboxylate in the cytosol. 6-Amino-2-oxohexanoate cyclation, no gene assigned.

Tryptophan metabolism
- H2O + L-Tryptophan -> NH3 + Pyruvate + indol in the cytosol. L-tryptophan indole-lyase (deaminating; pyruvate-forming) (EC 4.1.99.1), encoded by bin5.fa_assembly.RAST.CDS.282_mRNA and bin5.fa_assembly.RAST.CDS.282.
- 2-Amino-3-carboxymuconate semialdehyde -> H2O + Quinolinate in the cytosol. rxn02989, no gene assigned.

Butanoate metabolism
- NADH + H+ + Butanal -> NAD + n-Butanol in the cytosol. rxn02527 (EC 1.1.1.-), encoded by bin5.fa_assembly.RAST.CDS.421 and bin5.fa_assembly.RAST.CDS.421_mRNA.

Fructose and mannose metabolism
- D-fructose-1-phosphate <-> Glycerone-phosphate + D-Glyceraldehyde in the cytosol. D-Fructose 1-phosphate D-glyceraldehyde-3-phosphate-lyase (EC 4.1.2.13), encoded by bin5.fa_assembly.RAST.CDS.325 and bin5.fa_assembly.RAST.CDS.437 and bin5.fa_assembly.RAST.CDS.326 and bin5.fa_assembly.RAST.CDS.326_mRNA and bin5.fa_assembly.RAST.CDS.325_mRNA and bin5.fa_assembly.RAST.CDS.437_mRNA.
- D-mannose-6-phosphate <-> D-Mannose1-phosphate in the cytosol. D-Mannose 6-phosphate 1,6-phosphomutase (EC 5.4.2.8), encoded by bin5.fa_assembly.RAST.CDS.1227_mRNA and bin5.fa_assembly.RAST.CDS.317_mRNA and bin5.fa_assembly.RAST.CDS.1227 and bin5.fa_assembly.RAST.CDS.317.

Glutathione metabolism
- H2O2 + 2 GSH -> 2 H2O + Oxidized glutathione in the cytosol. Glutathione:hydrogen-peroxide oxidoreductase (EC 1.11.1.9), encoded by bin5.fa_assembly.RAST.CDS.557 and bin5.fa_assembly.RAST.CDS.801.

Methionine Metabolism
- H2O + L-Methionine + trdox <-> trdrd + L-Methionine (R)-S-oxide in the cytosol. L-methionine:thioredoxin-disulfide S-oxidoreductase [L-methionine (R)-S-oxide-forming] (EC 1.8.4.14), encoded by bin5.fa_assembly.RAST.CDS.1166_mRNA and bin5.fa_assembly.RAST.CDS.1166.

aerobic respiration I (cytochrome c)
- NADH + H+ + Ubiquinone-8 -> NAD + Ubiquinol-8 in the cytosol. dihydronicotinamide adenine dinucleotide-coenzyme Q reductase (EC 1.6.5.9, 1.6.5.2, 1.6.5.3), encoded by bin5.fa_assembly.RAST.CDS.1050.

Sulfur metabolism
- 3-phosphoadenylylsulfate + trdrd -> Adenosine 3-5-bisphosphate + H+ + Sulfite + trdox in the cytosol. adenosine 3',5'-bisphosphate,sulfite:oxidized-thioredoxin oxidoreductase (3'-phosphoadenosine-5'-phosphosulfate -forming) (EC 1.8.4.8), encoded by bin5.fa_assembly.RAST.CDS.1044.
- Homocysteine + H2O -> NH3 + H+ + 2-Oxobutyrate + H2S in the cytosol. L-homocysteine hydrogen-sulfide-lyase (deaminating; 2-oxobutanoate-forming) (EC 4.4.1.2), no gene assigned.

Thiamine metabolism
- Pyruvate + H+ + Glyceraldehyde3-phosphate -> CO2 + 1-deoxy-D-xylulose5-phosphate in the cytosol. 1-Deoxy-D-xylulose-5-phosphate pyruvate-lyase (carboxylating) (EC 2.2.1.7), encoded by bin5.fa_assembly.RAST.CDS.918 and bin5.fa_assembly.RAST.CDS.918_mRNA.
- Thiamin + ATP -> AMP + TPP + H+ in the cytosol. ATP:thiamine diphosphotransferase (EC 2.7.6.2), no gene assigned.

Nucleotide Metabolism
- AMP + Triphosphate <-> ADP + PPi in the cytosol. adenylate kinase (Inorganic triphosphate), encoded by bin5.fa_assembly.RAST.CDS.69_mRNA and bin5.fa_assembly.RAST.CDS.69.

beta-Alanine metabolism
- NADH + 2 H+ + beta-Alanine <-> H2O + NAD + 3-Aminopropanal in the cytosol. 3-aminopropanal:NAD+ oxidoreductase (EC 1.2.1.3, 1.2.1.19, 1.2.1.-, 1.2.1.5), encoded by bin5.fa_assembly.RAST.CDS.126 and bin5.fa_assembly.RAST.CDS.126_mRNA.

9-decynoate biosynthesis
- ATP + Decanoate + ACP -> PPi + AMP + H+ + Decanoyl-ACP in the cytosol. acyl-[acyl-carrier-protein] synthetase  (n-C10:0) (EC 6.2.1.20), encoded by bin5.fa_assembly.RAST.CDS.286_mRNA and bin5.fa_assembly.RAST.CDS.286.

sedoheptulose bisphosphate bypass
- ATP + Sedoheptulose7-phosphate -> ADP + H+ + Sedoheptulose 1,7-bisphosphate in the cytosol. ATP:Sedoheptulose 7-phosphate 1-phosphotransferase (EC 2.7.1.11), encoded by bin5.fa_assembly.RAST.CDS.982_mRNA and bin5.fa_assembly.RAST.CDS.128 and bin5.fa_assembly.RAST.CDS.982 and bin5.fa_assembly.RAST.CDS.128_mRNA.

Folate biosynthesis
- ATP + L-Glutamate + Dihydropteroate -> ADP + Phosphate + H+ + Dihydrofolate in the cytosol. 7,8-dihydropteroate:L-glutamate ligase (ADP-forming) (EC 6.3.2.12, 6.3.2.17), encoded by bin5.fa_assembly.RAST.CDS.534.
- ATP + L-Glutamate + Tetrahydrofolate -> ADP + Phosphate + H+ + THF-L-glutamate in the cytosol. Tetrahydrofolate:L-glutamate gamma-ligase (ADP-forming) (EC 6.3.2.17), encoded by bin5.fa_assembly.RAST.CDS.534.

Sphingolipid metabolism
- L-Serine + H+ + Palmitoyl-CoA -> CoA + CO2 + 3-Dehydrosphinganine in the cytosol. Palmitoyl-CoA:L-serine C-palmitoyltransferase (decarboxylating) (EC 2.3.1.50), encoded by bin5.fa_assembly.RAST.CDS.675 and bin5.fa_assembly.RAST.CDS.675_mRNA.

pyruvate fermentation to acetate and lactate I
- NAD + CoA + Pyruvate <-> NADH + CO2 + Acetyl-CoA in the cytosol. pyruvate:NAD+ 2-oxidoreductase (CoA-acetylating) (EC 1.8.1.4, 1.2.1.-, 2.3.1.12, 1.2.4.1), encoded by bin5.fa_assembly.RAST.CDS.159_mRNA and bin5.fa_assembly.RAST.CDS.157_mRNA and bin5.fa_assembly.RAST.CDS.159 and bin5.fa_assembly.RAST.CDS.158_mRNA and bin5.fa_assembly.RAST.CDS.158 and bin5.fa_assembly.RAST.CDS.157.

S-methyl-5'-thioadenosine degradation III
- H2O + H+ + 5-Methylthioadenosine <-> NH3 + 5'-Deoxy-5'-methylthioinosine in the cytosol. S-methyl-5'-thioadenosine amidohydrolase (EC 3.5.4.31), encoded by bin5.fa_assembly.RAST.CDS.1074 or bin5.fa_assembly.RAST.CDS.1074.

ATP biosynthesis
- ADP [cytosol] + Phosphate [cytosol] + 4 H+ [extracellular space] <-> H2O [cytosol] + ATP [cytosol] + 3 H+ [cytosol]. F(1)-ATPase (EC 7.1.2.2, 3.6.3.14), encoded by bin5.fa_assembly.RAST.CDS.792 and bin5.fa_assembly.RAST.CDS.789_mRNA and bin5.fa_assembly.RAST.CDS.789 and bin5.fa_assembly.RAST.CDS.790_mRNA and bin5.fa_assembly.RAST.CDS.791_mRNA and bin5.fa_assembly.RAST.CDS.792_mRNA and bin5.fa_assembly.RAST.CDS.790 and bin5.fa_assembly.RAST.CDS.791.

methylerythritol phosphate pathway I
- H2O + 1-Hydroxy-2-methyl-2-butenyl 4-diphosphate + Oxidized-flavodoxins <-> 2 H+ + 2-C-methyl-D-erythritol2-4-cyclodiphosphate + Reduced-flavodoxins in the cytosol. [c0] (EC 1.17.7.3), encoded by bin5.fa_assembly.RAST.CDS.897 and bin5.fa_assembly.RAST.CDS.897_mRNA.

UDP-N-acetyl-beta-L-fucosamine biosynthesis
- UDP-2-acetamido-2,6-dideoxy-beta-L-talose <-> UDP-2-acetamido-2,6-dideoxy-L-galactose(2-) in the cytosol. UDP-2-acetamido-2,6-dideoxy-beta-L-talose 2-epimerase (EC 5.1.3.28), encoded by bin5.fa_assembly.RAST.CDS.537_mRNA and bin5.fa_assembly.RAST.CDS.537.

Entner-Doudoroff pathway III (semi-phosphorylative)
- H2O + NAD + Glyceraldehyde3-phosphate -> NADH + 2 H+ + 3-Phosphoglycerate in the cytosol. RXN-3443 (EC 1.2.1.3), encoded by bin5.fa_assembly.RAST.CDS.126 and bin5.fa_assembly.RAST.CDS.126_mRNA.

thioredoxin pathway
- NADP + Red-Thioredoxin <-> NADPH + H+ + Ox-Thioredoxin in the cytosol. NADPH-thioredoxin reductase (EC 1.8.1.9), encoded by bin5.fa_assembly.RAST.CDS.111 and bin5.fa_assembly.RAST.CDS.21 and bin5.fa_assembly.RAST.CDS.111_mRNA and bin5.fa_assembly.RAST.CDS.21_mRNA.

glycogen degradation I
- Phosphate + Maltotetraose <-> Glucose-1-phosphate + Amylotriose in the cytosol. maltodextrin phosphorylase (EC 2.4.1.1), encoded by bin5.fa_assembly.RAST.CDS.970 and bin5.fa_assembly.RAST.CDS.970_mRNA.

thiazole component of thiamine diphosphate biosynthesis I
- L-Cysteine + Sulfur-Carrier-Proteins-ThiI -> L-Alanine + C15812 in the cytosol. cysteine:[ThiI sulfur-carrier protein]-L-cysteine sulfurtransferase desulfurase, encoded by bin5.fa_assembly.RAST.CDS.1083_mRNA and bin5.fa_assembly.RAST.CDS.1083 and bin5.fa_assembly.RAST.CDS.480.

Nucleotide Salvage Pathway
- H2O + ATP + H+ -> NH3 + ITP in the cytosol. ATP aminohydrolase (EC 3.5.4.18), no gene assigned.

aminopropanol phosphate biosynthesis II
- H+ + L-2-Amino-acetoacetate -> CO2 + Aminoacetone in the cytosol. L-2-amino-3-oxobutanoate decarboxylation (spontaneous), no gene assigned.

Transport, Golgi Apparatus
- CO2 [extracellular space] <-> CO2 [cytosol]. CO2 transporter via diffusion, no gene assigned.

L-lysine degradation VII
- H2O2 + 2-Oxo-6-aminocaproate -> H2O + CO2 + 5-Aminopentanoate in the cytosol. RXN-8243, no gene assigned.

Citric Acid Cycle
- Citrate -> Isocitrate in the cytosol. citrate hydroxymutase (EC 4.2.1.3), no gene assigned.

superpathway of (Kdo)2-lipid A biosynthesis
- D-Ribulose5-phosphate -> D-Arabinose5-phosphate in the cytosol. D-arabinose-5-phosphate aldose-ketose-isomerase (EC 5.3.1.13), no gene assigned.

Threonine and Lysine Metabolism
- NADPH + NH3 + 2 H+ + tetrahydrodipicolinate -> meso-2,6-Diaminopimelate + NADP in the cytosol. diaminopimelate dehydrogenase, no gene assigned.

Valine, leucine, and isoleucine metabolism
- NAD + 2-Isopropylmalate -> NADH + CO2 + 4MOP in the cytosol. 3-isopropylmalate dehydrogenase, no gene assigned.

L-lysine biosynthesis I
- Pyruvate + L-Aspartate4-semialdehyde -> Dihydrodipicolinate + 2 H2O + H+ in the cytosol. L-Aspartate-4-semialdehyde hydro-lyase (adding pyruvate and cyclizing) (EC 4.2.1.52), no gene assigned.

Teichoic acid biosynthesis
- all-trans-Hexaprenyl diphosphate + Isopentenyldiphosphate -> PPi + H+ + all-trans-Heptaprenyl diphosphate in the cytosol. trans-hexaprenyltranstransferase (EC 2.5.1.-, 2.5.1.30), no gene assigned.

Fatty Acid Metabolism
- 2 NADPH + 3 H+ + Malonyl-CoA + Palmitate -> H2O + 2 NADP + CoA + CO2 + ocdca in the cytosol. fatty acid synthase (n-C18:0), no gene assigned.

D-Alanine metabolism
- L-Alanine -> D-Alanine in the cytosol. alanine racemase (EC 5.1.1.1), no gene assigned.
- ATP + 2 D-Alanine -> Ala-Ala + ADP + Phosphate + H+ in the cytosol. D-AlanineD-Alanine ligase (ADP-forming) (EC 6.3.2.4), no gene assigned.